Clostridium sp. L2-50 (cgj-tang/MAMBO_MCMC_run): Pentose phosphate pathway
Organism: Clostridium sp.
8 reactions and 9 genes.
The model file names no subsystems; reactions are grouped by the subsystem or pathway that their identifiers have in BiGG, VMH, KEGG or MetaCyc, so a group may be only a fragment of its pathway.

1. alpha-D-Glucose 6-phosphate ketol-isomerase (G6PI), EC 5.3.1.9
   D-Glucose 6-phosphate <-> beta-D-glucose 6-phosphate  (cytosol)
   Genes: 0000000.0.peg.2072 [g203]

2. ribose-5-phosphate isomerase (RPI), EC 5.3.1.6
   alpha-D-Ribose 5-phosphate <-> D-ribulose 5-phosphate(2-)  (cytosol)
   Genes: 411489.7.peg.2213 [g425]

3. ribulose 5-phosphate 3-epimerase (RPE), EC 5.1.3.1
   D-ribulose 5-phosphate(2-) <-> D-xylulose 5-phosphate(2-)  (cytosol)
   Genes: 0000000.0.peg.1384 [g424]

4. transketolase (TKT1), EC 2.2.1.1
   alpha-D-Ribose 5-phosphate + D-xylulose 5-phosphate(2-) <-> Glyceraldehyde 3-phosphate + Sedoheptulose 7-phosphate  (cytosol)
   Genes: 411489.7.peg.927 [g454] and 411489.7.peg.928 [g455]

5. transaldolase (TALA), EC 2.2.1.2
   Glyceraldehyde 3-phosphate + Sedoheptulose 7-phosphate <-> D-Erythrose 4-phosphate + D-Fructose 6-phosphate  (cytosol)
   Genes: 411489.7.peg.586 [g433]

6. Sedoheptulose 1,7-bisphosphate D-glyceraldehyde-3-phosphate-lyase (FBA3), EC 4.1.2.13
   Sedoheptulose 1,7-bisphosphate <-> Dihydroxyacetone phosphate + D-Erythrose 4-phosphate  (cytosol)
   Genes: 0000000.0.peg.1555 [g177]

7. transketolase (TKT2), EC 2.2.1.1
   D-Erythrose 4-phosphate + D-xylulose 5-phosphate(2-) <-> D-Fructose 6-phosphate + Glyceraldehyde 3-phosphate  (cytosol)
   Genes: 411489.7.peg.927 [g454] and 411489.7.peg.928 [g455]

8. ATPSedoheptulose 7-phosphate 1-phosphotransferase (PFK_3), EC 2.7.1.11
   ATP + Sedoheptulose 7-phosphate -> ADP + H+ + Sedoheptulose 1,7-bisphosphate  (cytosol)
   Genes: 0000000.0.peg.1106 [g351] or 0000000.0.peg.362 [g353]